AGORA2 Klebsiella pneumoniae UHKPC48: Zeatin biosynthesis
Organism: Klebsiella pneumoniae UHKPC48
3 reactions and 5 genes.
Reactions are grouped by the subsystem they have in other AGORA2 strains.

1. 2-Isopentenyl-diphosphate:ATP delta2-isopentenyltransferase
   ATP + Dimethylallyl diphosphate + H+ <=> Isopentenyladenosine-5-triphosphate + Diphosphate  (cytoplasm)
   Genes: HK51_RS21325 or WP_002918371.1 or HK51_RS15735

2. O-Acetyl-L-serine acetate-lyase (adding N6-substituted adenine)
   O-Acetyl-L-serine + trans-Zeatin <=> Acetate + H+ + Lupinate  (cytoplasm)
   Genes: WP_002895086.1 or WP_002909064.1

3. 2-Isopentenyl-diphosphate:ADP delta2-isopentenyltransferase
   ADP + Dimethylallyl diphosphate + H+ <=> Isopnetenyladenosine-5-diphosphate + Diphosphate  (cytoplasm)
   Genes: WP_002918371.1 or HK51_RS15735 or HK51_RS21325

Genes: HK51_RS21325, WP_002918371.1, HK51_RS15735, WP_002895086.1, WP_002909064.1